CDP-diacylglycerol biosynthesis II in an organism or community that the file does not name
Subsystem of 2_gapfilling_blastp (AuReMe/MeneVal), a genome-scale metabolic model of an organism or community that the file does not name. It holds 4 reactions and 6 genes.

1. Glycerol-3-phosphate dehydrogenase (NAD(P)+) (GLYC3PDEHYDROGBIOSYN-RXN)
   glycerone phosphate + NAD(P)H + H+ -> sn-glycerol 3-phosphate + NAD(P)+  (cytosol)
   Genes: c4430

2. Glycerol-3-phosphate acyltransferase (RXN-10462)
   an acyl-[acyl-carrier protein] + sn-glycerol 3-phosphate -> a 1-acyl-sn-glycerol 3-phosphate + a soluble [acyl-carrier protein]  (cytosol)
   Genes: c5011

3. 1-acyl-sn-glycerol-3-phosphate acyltransferase (1-ACYLGLYCEROL-3-P-ACYLTRANSFER-RXN)
   an acyl-[acyl-carrier protein] + a 1-acyl-sn-glycerol 3-phosphate -> a 1,2-diacyl-sn-glycerol 3-phosphate + a soluble [acyl-carrier protein]  (cytosol)
   Genes: (c3758) or (c4807)

4. Phosphatidate cytidylyltransferase (CDPDIGLYSYN-RXN)
   H+ + CTP + a 1,2-diacyl-sn-glycerol 3-phosphate -> a CDP-diacylglycerol + diphosphate  (cytosol)
   Genes: (c0212) or (c1835)